One subsystem of AGORA2 Enterococcus faecium E2966, a genome-scale metabolic model of Enterococcus faecium E2966, version 2.01: 22 reactions and 16 genes.

1. Carbamoyl-Phosphate Synthase (Glutamine-Hydrolysing), EC 6.3.5.5
   2 ATP + L-glutamine + Water + Bicarbonate => 2 ADP + Carbamoyl phosphate + L-glutamate + 2 proton + hydrogenphosphate  (cytosol)
   Genes: 1138923.3.1345_1.peg or 1138923.3.1346_4.peg

2. aspartate carbamoyltransferase, EC 2.1.3.2
   L-aspartate + Carbamoyl phosphate => N-Carbamoyl-L-aspartate + proton + hydrogenphosphate  (cytosol)
   Genes: 1138923.3.1348_5.peg

3. Dihydroorotase, EC 3.5.2.3
   (S)-dihydroorotate + Water <=> N-Carbamoyl-L-aspartate + proton  (cytosol)
   Genes: 1138923.3.1347_6.peg

4. CTP Synthase (Glutamine), EC 6.3.4.2
   ATP + L-glutamine + Water + UTP => ADP + CTP + L-glutamate + 2 proton + hydrogenphosphate  (cytosol)
   Genes: 1138923.3.1052_19.peg

5. Fumarate dependent DHORD, EC 1.3.98.1
   (S)-dihydroorotate + Fumarate => Orotate + Succinate  (cytosol)
   Genes: 1138923.3.1273_9.peg

6. Orotidine-5-phosphate pyrophosphate phosphoribosyltransferase, EC 2.4.2.10
   Orotate + 5-Phospho-alpha-D-ribose 1-diphosphate => Orotidine 5-phosphate + Diphosphate  (cytosol)
   Genes: 1138923.3.1341_13.peg

7. Orotidine-5-Phosphate Decarboxylase, EC 4.1.1.23
   proton + Orotidine 5-phosphate => Carbon dioxide + UMP  (cytosol)
   Genes: 1138923.3.1342_14.peg

8. Uridine Kinase (ATP:Uridine), EC 2.7.1.213, 2.7.1.48
   ATP + Uridine => ADP + proton + UMP  (cytosol)
   Genes: OKM_RS04190

9. cytidine kinase (dCTP:Cytidine), EC 2.7.1.48
   Cytidine + dCTP => CMP + dCDP + proton  (cytosol)
   Genes: OKM_RS04190

10. cytidine kinase (dUTP:Cytidine), EC 2.7.1.48
   Cytidine + dUTP => CMP + dUDP + proton  (cytosol)
   Genes: OKM_RS04190

11. cytidine kinase (dATP:Cytidine), EC 2.7.1.48
   Cytidine + dATP => CMP + dADP + proton  (cytosol)
   Genes: OKM_RS04190

12. cytidine kinase (dGTP:Cytidine), EC 2.7.1.48
   Cytidine + dGTP => CMP + dGDP + proton  (cytosol)
   Genes: OKM_RS04190

13. cytidine kinase (dTTP:Cytidine), EC 2.7.1.48
   Cytidine + dTTP => CMP + dTDP + proton  (cytosol)
   Genes: OKM_RS04190

14. uridine kinase (GTP:Uridine), EC 2.7.1.48
   GTP + Uridine => GDP + proton + UMP  (cytosol)
   Genes: OKM_RS04190

15. uridine kinase (ITP:Uridine), EC 2.7.1.48
   ITP(3-) + Uridine => proton + IDP(3-) + UMP  (cytosol)
   Genes: OKM_RS04190

16. uridine kinase (UTP:Uridine), EC 2.7.1.48
   Uridine + UTP => proton + UDP + UMP  (cytosol)
   Genes: OKM_RS04190

17. uridine kinase (dCTP:Uridine), EC 2.7.1.48
   dCTP + Uridine => dCDP + proton + UMP  (cytosol)
   Genes: OKM_RS04190

18. uridine kinase (dUTP:Uridine), EC 2.7.1.48
   dUTP + Uridine => dUDP + proton + UMP  (cytosol)
   Genes: OKM_RS04190

19. uridine kinase (dATP:Uridine), EC 2.7.1.48
   dATP + Uridine => dADP + proton + UMP  (cytosol)
   Genes: OKM_RS04190

20. uridine kinase (dGTP:Uridine), EC 2.7.1.48
   dGTP + Uridine => dGDP + proton + UMP  (cytosol)
   Genes: OKM_RS04190

21. uridine kinase (dTTP:Uridine), EC 2.7.1.48
   dTTP + Uridine => dTDP + proton + UMP  (cytosol)
   Genes: OKM_RS04190

22. yUMP synthetase, EC 4.2.1.70
   alpha-D-Ribose 5-phosphate + uracil <=> Water + Pseudouridine 5-phosphate  (cytosol)
   Genes: ((OKM_RS03795 or OKM_RS04670) and OKM_RS13760) or ((OKM_RS04180 or OKM_RS06810) and unknown gene and OKM_RS12460 and OKM_RS11265 and unknown genes

Subsystem: Pyrimidine synthesis